A KEGG organism pathway
Organism: Streptomyces auratus (Prokaryotes > Bacteria > Actinomycetota > Streptomyces)
Genes are placed on KEGG's reference pathway by orthology. The organism may not use every step.

Reactions:
  trans-Cinnamate => cis-3-(3-Carboxyethenyl)-3,5-cyclohexadiene-1,2-diol. trans-Cinnamate + Oxygen + NADH + H+ <=> cis-3-(3-Carboxyethenyl)-3,5-cyclohexadiene-1,2-diol + NAD+ (R06783, EC 1.14.12.19). Catalysed by 3-phenylpropionate/trans-cinnamate dioxygenase ferredoxin reductase component: SU9_008435, SU9_010170; 3-phenylpropionate/trans-cinnamate dioxygenase ferredoxin component: SU9_002695, SU9_003695, SU9_007505.
  trans-3-Hydroxycinnamate => trans-2,3-Dihydroxycinnamate. trans-3-Hydroxycinnamate + Oxygen + NADH + H+ <=> trans-2,3-Dihydroxycinnamate + H2O + NAD+ (R06787, EC 1.14.13.127). Catalysed by 3-(3-hydroxy-phenyl)propionate hydroxylase: SU9_014130.
  2-Oxo-2,3-dihydrofuran-5-acetate => 3-Oxoadipate. 2-Oxo-2,3-dihydrofuran-5-acetate + H2O <=> 3-Oxoadipate (R02991, EC 3.1.1.24). Catalysed by 3-oxoadipate enol-lactonase / 4-carboxymuconolactone decarboxylase: pcaC (SU9_028435).
  2-Hydroxycyclohexane-1-carbonyl-CoA => 2-Oxocyclohexane-1-carbonyl-CoA. 2-Hydroxycyclohexane-1-carbonyl-CoA + NAD+ <=> 2-Oxocyclohexane-1-carbonyl-CoA + NADH + H+ (R05582, EC 1.1.1.-). Catalysed by 2-hydroxycyclohexanecarboxyl-CoA dehydrogenase: SU9_022195.
  2-Carboxy-2,5-dihydro-5-oxofuran-2-acetate => 2-Oxo-2,3-dihydrofuran-5-acetate. 2-Carboxy-2,5-dihydro-5-oxofuran-2-acetate <=> 2-Oxo-2,3-dihydrofuran-5-acetate + CO2 (R03470, EC 4.1.1.44). Catalysed by 3-oxoadipate enol-lactonase / 4-carboxymuconolactone decarboxylase: pcaC.
  4-Hydroxybenzoate => 3,4-Dihydroxybenzoate. 4-Hydroxybenzoate + Oxygen + NADPH + H+ <=> 3,4-Dihydroxybenzoate + NADP+ + H2O (R01298, EC 1.14.13.2). Catalysed by p-hydroxybenzoate 3-monooxygenase: SU9_004295.
  Phenol => 4-Hydroxybenzoate. 4-Hydroxybenzoate <=> Phenol + CO2 (R01238, EC 4.1.1.61). Catalysed by flavin prenyltransferase: SU9_015300.
  Adipate semialdehyde => Adipate. Adipate semialdehyde + NADP+ + H2O <=> Adipate + NADPH + H+ (R05099, EC 1.2.1.4). Catalysed by NADP-dependent aldehyde dehydrogenase: SU9_007405.
  3-(3-Hydroxyphenyl)propanoic acid => 3-(2,3-Dihydroxyphenyl)propanoate. 3-(3-Hydroxyphenyl)propanoic acid + Oxygen + NADH + H+ <=> 3-(2,3-Dihydroxyphenyl)propanoate + H2O + NAD+ (R06786, EC 1.14.13.127). Catalysed by 3-(3-hydroxy-phenyl)propionate hydroxylase: SU9_014130.
  Phenylpropanoate => cis-3-(Carboxy-ethyl)-3,5-cyclo-hexadiene-1,2-diol. Phenylpropanoate + Oxygen + NADH + H+ <=> cis-3-(Carboxy-ethyl)-3,5-cyclo-hexadiene-1,2-diol + NAD+ (R06782, EC 1.14.12.19). Catalysed by 3-phenylpropionate/trans-cinnamate dioxygenase ferredoxin reductase component: SU9_008435, SU9_010170; 3-phenylpropionate/trans-cinnamate dioxygenase ferredoxin component: SU9_002695, SU9_003695, SU9_007505.
  1-Hydroxymethylnaphthalene => 1-Naphthaldehyde. 1-Hydroxymethylnaphthalene + NAD+ <=> 1-Naphthaldehyde + NADH + H+ (R06917, EC 1.1.1.1). Catalysed by S-(hydroxymethyl)glutathione dehydrogenase / alcohol dehydrogenase: SU9_006400, SU9_009395; alcohol dehydrogenase, propanol-preferring: SU9_002300.
  (2-Naphthyl)methanol => 2-Naphthaldehyde. (2-Naphthyl)methanol + NAD+ <=> 2-Naphthaldehyde + NADH + H+ (R06927, EC 1.1.1.1). Catalysed by S-(hydroxymethyl)glutathione dehydrogenase / alcohol dehydrogenase: SU9_006400, SU9_009395; alcohol dehydrogenase, propanol-preferring: SU9_002300.

Name of this pathway: Degradation of aromatic compounds - Streptomyces auratus
KEGG pathway sauh01220
Class: Pathway map
